Organism: Homo sapiens
Category: Metabolite Pathway / Metabolic

## Reactions and transport
1. NADH + Dihydroxyacetone phosphate + Hydrogen Ion => NAD + Glycerol 3-phosphate; catalysed by Glycerol-3-phosphate dehydrogenase [NAD(+)], cytoplasmic (GPD1)
2. Gondoyl-CoA + Glycerol 3-phosphate => Coenzyme A + LPA(20:1(11Z)/0:0); catalysed by Glycerol-3-phosphate acyltransferase 1, mitochondrial (GPAM)
3. LPA(20:1(11Z)/0:0) + Dihomo-gamma-Linolenoyl-CoA => Coenzyme A + PA(20:1(11Z)/20:3(8Z,11Z,14Z)); catalysed by 1-acyl-sn-glycerol-3-phosphate acyltransferase alpha (AGPAT1)
4. Water + PA(20:1(11Z)/20:3(8Z,11Z,14Z)) => DG(20:1(11Z)/20:3(8Z,11Z,14Z)/0:0) + Phosphate; catalysed by Phosphatidate phosphatase LPIN1 (LPIN1)
5. Clupanodonoyl-CoA + DG(20:1(11Z)/20:3(8Z,11Z,14Z)/0:0) => Coenzyme A + TG(20:1(11Z)/20:3(8Z,11Z,14Z)/22:5(7Z,10Z,13Z,16Z,19Z)); catalysed by Diacylglycerol O-acyltransferase 1 (DGAT1)

## Linked pathways
Glycolysis via Dihydroxyacetone phosphate

## Proteins
Glycerol-3-phosphate acyltransferase 1, mitochondrial (GPAM, Q9HCL2); Glycerol-3-phosphate dehydrogenase [NAD(+)], cytoplasmic (GPD1, P21695); 1-acyl-sn-glycerol-3-phosphate acyltransferase alpha (AGPAT1, Q99943); Diacylglycerol O-acyltransferase 1 (DGAT1, O75907); Phosphatidate phosphatase LPIN1 (LPIN1, Q14693)

## Metabolites
Clupanodonoyl-CoA; Coenzyme A; DG(20:1(11Z)/20:3(8Z,11Z,14Z)/0:0); Dihomo-gamma-Linolenoyl-CoA; Dihydroxyacetone phosphate; Glycerol 3-phosphate; Gondoyl-CoA; Hydrogen Ion; LPA(20:1(11Z)/0:0); NAD; NADH; PA(20:1(11Z)/20:3(8Z,11Z,14Z)); Phosphate; TG(20:1(11Z)/20:3(8Z,11Z,14Z)/22:5(7Z,10Z,13Z,16Z,19Z)); Water

## Description
A triglyceride (TG, triacylglycerol, TAG, or triacylglyceride) is an ester derived from glycerol and three fatty acids. Triglycerides are the main constituents of body fat in humans and other animals, as well as vegetable fat. They are also present in the blood to enable the bidirectional transference of adipose fat and blood glucose from the liver, and are a major component of human skin oils. (Wikipedia) De novo biosynthesis of triglycerides is also known as the phosphatidic acid pathway, and it is mainly associated with the liver and adipose tissue. All membrane-localized enzymes are coloured dark green in the image. First, dihydroxyacetone phosphate (or glycerone phosphate) from glycolysis is used by the cytosolic enzyme glycerol-3-phosphate dehydrogenase [NAD(+)] to synthesize sn-glycerol 3-phosphate. Second, the mitochondrial outer membrane enzyme glycerol-3-phosphate acyltransferase esterifies an acyl-group to the sn-1 position of sn-glycerol 3-phosphate to form 1-acyl-sn-glycerol 3-phosphate (lysophosphatidic acid or LPA). The next three steps are localized to the endoplasmic reticulum membrane. The enzyme 1-acyl-sn-glycerol-3-phosphate acyltransferase converts LPA into phosphatidic acid (1,2-diacyl-sn-glycerol 3-phosphate) by esterifying an acyl-group to the sn-2 position of the glycerol backbone. Next, magnesium-dependent phosphatidate phosphatase catalyzes the conversion of phosphatidic acid into diacylglycerol. Last, the enzyme diacylglycerol O-acyltransferase synthesizes triacylglycerol from diacylglycerol and a fatty acyl-CoA.

## References
PMID 18238778, PMID 21873652, PMID 16214399, PMID 8944226, PMID 24549054, PMID 7772607, PMID 14702039, PMID 17974005

Pathway: De Novo Triacylglycerol Biosynthesis TG(20:1(11Z)/20:3(8Z,11Z,14Z)/22:5(7Z,10Z,13Z,16Z,19Z)) (SMP0034481, PW035383)